SRR9275297.asm1 (Gibbons-Lab/2021_microbiome_course_data): Starch and sucrose metabolism
Organism: an organism or community that the file does not name
13 reactions and 11 genes.
The model file names no subsystems; reactions are grouped by the subsystem or pathway that their identifiers have in BiGG, VMH, KEGG or MetaCyc, so a group may be only a fragment of its pathway.

1. Beta-glucosidase, EC 3.2.1.21, 3.2.1.74
   Cellobiose + H2O <-> 2 D-Glucose  (cytosol)
   Genes: k141_14_135 or k141_34_7

2. Maltose 6  phosphate glucosidase, EC 3.2.1.122
   H2O + Maltose 6'-phosphate <-> D-Glucose 6-phosphate + D-Glucose  (cytosol)

3. FFSD_2
   H2O + Sucrose 6-phosphate -> Beta-D-fructose + D-Glucose 6-phosphate  (cytosol)
   Genes: k141_23_23

4. Glycogen synthase  ADPGlc   4 units
   4 ADPglucose -> 4 ADP + Glycogen 4 units linear glucan + 4 H+  (cytosol)

5. 1 4 alpha glucan branching enzyme  glyg4n   bglyg4n
   Glycogen 4 units linear glucan -> Branching glycogen 4 units  (cytosol)
   Genes: k141_31_248

6. Glycogen phosphorylase  4 units
   Branching glycogen 4 units + 4 Phosphate -> 4 D-Glucose 1-phosphate  (cytosol)
   Genes: k141_60_62

7. Glycogen debranching enzyme  bglyg4n   glyg4n
   Branching glycogen 4 units -> Glycogen 4 units linear glucan  (cytosol)
   Genes: k141_31_265

8. Glycogen phosphorylase  4 units
   Glycogen 4 units linear glucan + 4 Phosphate -> 4 D-Glucose 1-phosphate  (cytosol)
   Genes: k141_60_62

9. Isoamylase
   Branching glycogen 4 units + H2O -> Maltotetraose  (cytosol)
   Genes: k141_31_265

10. RXN-12960
   ATP + Maltose <-> ADP + H+ + Alpha-maltose 1-phosphate  (cytosol)
   Genes: k141_59_56

11. Maltosyltransferase  4 units specific
   2 Alpha-maltose 1-phosphate -> Glycogen 4 units linear glucan + 2 Phosphate  (cytosol)
   Genes: k141_15_95

12. Alpha glucosidase, EC 3.2.1.20
   H2O + Maltose -> 2 D-Glucose  (cytosol)
   Genes: k141_23_70 or k141_59_56 or k141_6_3

13. MNXR86162
   Maltose + Phosphate -> H2O + Maltose 6'-phosphate  (cytosol)
   Genes: k141_59_78

Genes: k141_14_135, k141_34_7, k141_23_23, k141_31_248, k141_60_62, k141_31_265, k141_59_56, k141_23_70, k141_6_3, k141_15_95, k141_59_78